# De Novo Triacylglycerol Biosynthesis TG(15:0/18:4(6Z,9Z,12Z,15Z)/22:6(4Z,7Z,10Z,13Z,16Z,19Z)) (SMP0073715, PW074731)

Organism: Bos taurus
Category: Metabolite Pathway / Metabolic
Propagated by homology from SMP0017509

## Summary
A triglyceride (TG, triacylglycerol, TAG, or triacylglyceride) is an ester derived from glycerol and three fatty acids. Triglycerides are the main constituents of body fat in humans and other animals, as well as vegetable fat. They are also present in the blood to enable the bidirectional transference of adipose fat and blood glucose from the liver, and are a major component of human skin oils (Wikipedia). De novo biosynthesis of triglycerides is also known as the phosphatidic acid pathway, and it is mainly associated with the liver and adipose tissue. All membrane-localized enzymes are coloured dark green in the image. First, dihydroxyacetone phosphate (or glycerone phosphate) from glycolysis is used by the cytosolic enzyme glycerol-3-phosphate dehydrogenase [NAD(+)] to synthesize sn-glycerol 3-phosphate. Second, the mitochondrial outer membrane enzyme glycerol-3-phosphate acyltransferase esterifies an acyl-group to the sn-1 position of sn-glycerol 3-phosphate to form 1-acyl-sn-glycerol 3-phosphate (lysophosphatidic acid or LPA). The next three steps are localized to the endoplasmic reticulum membrane. The enzyme 1-acyl-sn-glycerol-3-phosphate acyltransferase converts LPA into phosphatidic acid (1,2-diacyl-sn-glycerol 3-phosphate) by esterifying an acyl-group to the sn-2 position of the glycerol backbone. Next, magnesium-dependent phosphatidate phosphatase catalyzes the conversion of phosphatidic acid into diacylglycerol. Last, the enzyme diacylglycerol O-acyltransferase synthesizes triacylglycerol from diacylglycerol and a fatty acyl-CoA.

## Proteins
Glycerol-3-phosphate dehydrogenase [NAD(+)], cytoplasmic (GPD1, Q5EA88); Dihydroxyacetone phosphate acyltransferase (GNPAT, A4IF87); Lipin 1 (LPIN1, E1BPE8); Diacylglycerol O-acyltransferase 1 (DGAT1, Q8MK44); 1-acyl-sn-glycerol-3-phosphate acyltransferase alpha (AGPAT1, Q95JH2)

## Metabolites
Coenzyme A; DG(15:0/18:4(6Z,9Z,12Z,15Z)/0:0); Dihydroxyacetone phosphate; Docosahexaenoyl-CoA; Glycerol 3-phosphate; Hydrogen Ion; LPA(15:0/0:0); NAD; NADH; PA(15:0/18:4(6Z,9Z,12Z,15Z)); Pentadecanoyl-CoA; Phosphate; Stearidonoyl-CoA; TG(15:0/18:4(6Z,9Z,12Z,15Z)/22:6(4Z,7Z,10Z,13Z,16Z,19Z)); Water

## Steps
1. NADH + Dihydroxyacetone phosphate + Hydrogen Ion => NAD + Glycerol 3-phosphate; enzyme: Glycerol-3-phosphate dehydrogenase [NAD(+)], cytoplasmic (GPD1)
2. Pentadecanoyl-CoA + Glycerol 3-phosphate => Coenzyme A + LPA(15:0/0:0); enzyme: Dihydroxyacetone phosphate acyltransferase (GNPAT)
3. Transport: LPA(15:0/0:0) [Mitochondrial Outer Membrane] => LPA(15:0/0:0) [Endoplasmic Reticulum Membrane]
4. LPA(15:0/0:0) + Stearidonoyl-CoA => Coenzyme A + PA(15:0/18:4(6Z,9Z,12Z,15Z)); enzyme: 1-acyl-sn-glycerol-3-phosphate acyltransferase alpha (AGPAT1)
5. Water + PA(15:0/18:4(6Z,9Z,12Z,15Z)) => DG(15:0/18:4(6Z,9Z,12Z,15Z)/0:0) + Phosphate; enzyme: Lipin 1 (LPIN1)
6. Docosahexaenoyl-CoA + DG(15:0/18:4(6Z,9Z,12Z,15Z)/0:0) => Coenzyme A + TG(15:0/18:4(6Z,9Z,12Z,15Z)/22:6(4Z,7Z,10Z,13Z,16Z,19Z)); enzyme: Diacylglycerol O-acyltransferase 1 (DGAT1)

## Linked pathways
Glycolysis via Dihydroxyacetone phosphate

## References
PMID 8944226, PMID 16305752, PMID 11860120, PMID 19393038, PMID 11827942, PMID 12077321